# Nitrogen cycle - Aminobacter niigataensis
KEGG pathway anj01310
Organism: Aminobacter niigataensis (Prokaryotes > Bacteria > Alphaproteobacteria > Aminobacter)
Derived from the reference map by orthology, which does not show that the pathway is active here.
Class: Pathway map

## Assimilatory nitrate reduction, nitrate => ammonia (module M00531, complete in this genome)
Step 1: Nitrate => Nitrite. Nitrite + Acceptor + H2O <=> Nitrate + Reduced acceptor (R00798, EC 1.7.99.-). Catalysed by assimilatory nitrate reductase catalytic subunit: nasA (AMD1_2587); nitrate reductase (cytochrome): napA (AMD1_2561); nitrate reductase (cytochrome), electron transfer subunit: napB (AMD1_2562).
Step 2: Nitrite => Ammonia. Ammonia + 3 NAD+ + 2 H2O <=> Nitrite + 3 NADH + 3 H+ (R00787, EC 1.7.1.4). Catalysed by nitrite reductase [NAD(P)H] small subunit: AMD1_2586; nitrite reductase [NAD(P)H] large subunit: nasD (AMD1_2585). Alternatively: Ammonia + 3 NADP+ + 2 H2O <=> Nitrite + 3 NADPH + 3 H+ (R00789, EC 1.7.1.4). Catalysed by nitrite reductase [NAD(P)H] small subunit: AMD1_2586; nitrite reductase [NAD(P)H] large subunit: nasD.

## Denitrification, nitrate => nitrogen (module M00529, partly present)
Step 1: Nitrate => Nitrite. Reaction R00798 (nasA, napA, napB), as in step 1 of module M00531.
Alternative to step 1: Nitrate => Nitrite. 2 Ferrocytochrome + Nitrate <=> 2 Ferricytochrome + Nitrite + H2O (R03071, EC 1.9.6.1). Catalysed by nitrate reductase (cytochrome): napA.
Step 2: Nitrite => Nitric oxide. Nitric oxide + H2O + Ferricytochrome c <=> Nitrite + Ferrocytochrome c + H+ (R00783, EC 1.7.2.1). Catalysed by nitrite reductase (NO-forming): nirK (AMD1_2569). Alternatively: Nitric oxide + H2O + Oxidized azurin <=> Nitrite + Reduced azurin + H+ (R00785, EC 1.7.2.1). Catalysed by nitrite reductase (NO-forming): nirK.
Step 3: Nitric oxide => Nitrous oxide. 2 Nitric oxide + 2 Ferrocytochrome c + 2 H+ <=> Nitrous oxide + 2 Ferricytochrome c + H2O (R00294, EC 1.7.2.5). Catalysed by nitric oxide reductase subunit C: norC (AMD1_2574); nitric oxide reductase subunit B: norB (AMD1_2575).
Step 4: Nitrous oxide => Nitrogen. Reaction R02804. No gene is listed for this step.

## Modules complete in this genome
Assimilatory nitrate reduction, nitrate => ammonia (M00531)
